tRNA charging in an organism or community that the file does not name
Subsystem of 43142 (SBRG/Pseudomonas_putida_GEMs), a genome-scale metabolic model of an organism or community that the file does not name. It holds 21 reactions and 22 genes.
The model file names no subsystems; reactions are grouped by the subsystem or pathway that their identifiers have in BiGG, VMH, KEGG or MetaCyc, so a group may be only a fragment of its pathway.

- L-Alanine + ATP + TRNA(Ala) => L-Alanyl-tRNA(Ala) + AMP + Diphosphate in the cytosol. Alanyl tRNA synthetase (EC 6.1.1.7), encoded by PP_4474.
- L-Arginine + ATP + TRNA(Arg) => AMP + L-Arginyl-tRNA(Arg) + Diphosphate in the cytosol. Arginyl tRNA synthetase (EC 6.1.1.19), encoded by PP_5089.
- L-Aspartate + ATP + TRNA(Asp) => AMP + L-Aspartyl-tRNA(Asp) + Diphosphate in the cytosol. Aspartyl tRNA synthetase (EC 6.1.1.12), encoded by PP_1213.
- ATP + L-Cysteine + TRNA(Cys) => AMP + L-Cysteinyl-tRNA(Cys) + Diphosphate in the cytosol. Cysteinyl tRNA synthetase (EC 6.1.1.16), encoded by PP_2905.
- ATP + L-Glutamine + TRNA(Gln) => AMP + L-Glutaminyl-tRNA(Gln) + Diphosphate in the cytosol. Glutaminyl tRNA synthetase (EC 6.1.1.18), encoded by PP_2904.
- ATP + Glycine + TRNA(Gly) => AMP + Glycyl-tRNA(Gly) + Diphosphate in the cytosol. Glycyl tRNA synthetase (EC 6.1.1.14), encoded by PP_0060 and PP_0061.
- ATP + L-Histidine + TRNA(His) => AMP + L-Histidyl-tRNA(His) + Diphosphate in the cytosol. Histidyl tRNA synthetase (EC 6.1.1.21), encoded by PP_0854.
- ATP + L-Isoleucine + TRNA(Ile) => AMP + L-Isoleucyl-tRNA(Ile) + Diphosphate in the cytosol. Isoleucyl tRNA synthetase (EC 6.1.1.5), encoded by PP_0603.
- ATP + L-Leucine + TRNA(Leu) => AMP + L-Leucyl-tRNA(Leu) + Diphosphate in the cytosol. Leucyl tRNA synthetase (EC 6.1.1.4), encoded by PP_4794.
- ATP + L-Lysine + TRNA(Lys) => AMP + L-Lysine-tRNA (Lys) + Diphosphate in the cytosol. Lysyl tRNA synthetase (EC 6.1.1.6), encoded by PP_1496.
- ATP + L-Methionine + TRNA(Met) => AMP + L-Methionyl-tRNA (Met) + Diphosphate in the cytosol. Methionyl tRNA synthetase (EC 6.1.1.10), encoded by PP_1097.
- 10-Formyltetrahydrofolate + L-Methionyl-tRNA (Met) => N-Formylmethionyl-tRNA + H+ + 5,6,7,8-Tetrahydrofolate in the cytosol. Methionyl tRNA formyltransferase (EC 2.1.2.9), encoded by PP_0067.
- ATP + L-Phenylalanine + TRNA(Phe) => AMP + L-Phenylalanyl-tRNA(Phe) + Diphosphate in the cytosol. Phenylalanyl tRNA synthetase (EC 6.1.1.20), encoded by PP_2469 and PP_2470.
- ATP + L-Proline + TRNA(Pro) => AMP + Diphosphate + L-Prolyl-tRNA(Pro) in the cytosol. Prolyl tRNA synthetase (EC 6.1.1.15), encoded by PP_1205.
- ATP + L-Serine + TRNA(Ser) => AMP + Diphosphate + L-Seryl-tRNA(Ser) in the cytosol. Seryl tRNA synthetase (EC 6.1.1.11), encoded by PP_4000.
- ATP + L-Serine + TRNA(SeCys) => AMP + Diphosphate + L-Seryl-tRNA(Sec) in the cytosol. Seryl tRNA synthetase selenocystein (EC 6.1.1.11), encoded by PP_4000.
- Selenophosphate + L-Seryl-tRNA(Sec) => H+ + Phosphate + L-Selenocysteinyl-tRNA(Sec) in the cytosol. selenocysteine synthase (EC 2.9.1.1), encoded by selA.
- ATP + L-Threonine + TRNA(Thr) => AMP + Diphosphate + L-Threonyl-tRNA(Thr) in the cytosol. Threonyl tRNA synthetase (EC 6.1.1.3), encoded by PP_2465.
- ATP + TRNA(Trp) + L-Tryptophan => AMP + Diphosphate + L-Tryptophanyl-tRNA(Trp) in the cytosol. Tryptophanyl tRNA synthetase (EC 6.1.1.2), encoded by PP_1311.
- ATP + TRNA(Tyr) + L-Tyrosine => AMP + Diphosphate + L-Tyrosyl-tRNA(Tyr) in the cytosol. tyrosyl tRNA synthetase (EC 6.1.1.1), encoded by PP_0436.
- ATP + TRNA(Val) + L-Valine => AMP + Diphosphate + L-Valyl-tRNA(Val) in the cytosol. Valyl tRNA synthetase (EC 6.1.1.9), encoded by PP_0977.

Genes: PP_4474, PP_5089, PP_1213, PP_2905, PP_0067, PP_2904, PP_0060, PP_0061, PP_0854, PP_0603, PP_4794, PP_1496, PP_1097, PP_2469, PP_2470, PP_1205, selA, PP_4000, PP_2465, PP_1311, PP_0436, PP_0977